One subsystem of ELEG2014-04.16 (ImNotaGit/MTA), a genome-scale metabolic model of an organism or community that the file does not name: 54 reactions and 23 genes.

1. NDP7 m, EC 3.6.1.6
   H2O + UDP → phosphate + H+ + uridine-5-phosphate  (mitochondrion)
   Genes: apy-1
   Note: Synonyms: none
proteins: F08C6.6
citations:

2. NDP7 c, EC 3.6.1.6
   H2O + UDP → phosphate + H+ + uridine-5-phosphate  (cytosol)
   Genes: (mig-23) or (uda-1)
   Note: Synonyms: none
proteins: R07E4.4, K08H10.4
citations:

3. GTP:uridine 5'-phosphotransferase, EC 2.7.1.48
   GTP + uridine ⇌ H+ + GDP + uridine-5-phosphate  (cytosol)
   Note: Synonyms: none
citations:

4. Orotidine-5'-phosphate decarboxylase, EC 4.1.1.23
   orotidine-5-phosphate + H+ ⇌ CO2 + uridine-5-phosphate  (cytosol)
   Genes: umps-1
   Note: Synonyms: UMP synthase, Uridine 5'-monophosphate synthase, OMPdcase, OMP decarboxylase, Orotidylic decarboxylase
proteins: T07C4.1
citations:

5. Deoxycytidine deaminase, EC 3.5.4.14
   H2O + deoxycytidine ⇌ ammonia + deoxyuridine  (cytosol)
   Note: Synonyms: Cytosine nucleoside deaminase, Cytidine aminohydrolase
citations:

6. DURIK1 c, EC 2.7.1.21
   ATP + deoxyuridine → 2 H+ + ADP + dUMP  (cytosol)
   Genes: thk-1
   Note: Synonyms: none
proteins: Y43C5A.5
citations:

7. dUTP nucleotidohydrolase, EC 3.6.1.19
   H2O + dUTP ⇌ diphosphate + dUMP  (cytosol)
   Genes: hap-1
   Note: Synonyms: none
proteins: ZC395.7
citations:

8. URA PHOSPH RXN c
   phosphate + deoxyuridine ⇌ uracil + deoxyribose-1-phosphate  (cytosol)
   Note: Synonyms: none
citations:

9. Uridine phosphorylase, EC 2.4.2.3
   phosphate + uridine ⇌ Alpha-D-ribose-1-phosphate + uracil  (cytosol)
   Genes: upp-1
   Note: Synonyms: Pyrimidine phosphorylase
proteins: ZK783.2
citations:

10. Cytosine deaminase, EC 3.5.4.1
   H2O + cytosine ⇌ ammonia + uracil  (cytosol)
   Note: Synonyms: Cytosine aminohydrolase
citations:

11. Dihydropyrimidine dehydrogenase (NADP+), EC 1.3.1.2
   H+ + uracil + NADPH → dihydrouracil + NADP+  (cytosol)
   Genes: dpyd-1
   Note: Synonyms: Dihydrothymine dehydrogenase, Dihydrouracil dehydrogenase (NADP+)
proteins: C25F6.3
citations:

12. Dihydropyrimidinase, EC 3.5.2.2
   H2O + dihydrouracil ⇌ 3-ureidopropionate + H+  (cytosol)
   Genes: (dhp-2) or (dhp-2) or (dhp-1) or (dhp-1)
   Note: Synonyms: Hydantoinase
proteins: C47E12.8, R06C7.3
citations:

13. β-ureidopropionase, EC 3.5.1.6
   H2O + 3-ureidopropionate + H+ ⇌ CO2 + ammonia + Beta-alanine  (cytosol)
   Genes: F13H8.7
   Note: Synonyms: none
proteins: F13H8.7
citations:

14. RNDR4 c, EC 1.17.4.1
   UDP + 2 a reduced thioredoxin → H2O + dUDP + an oxidized thioredoxin  (cytosol)
   Genes: rnr-1 and rnr-2
   Note: Synonyms: none
proteins: T23G5.1, C03C10.3
citations:

15. NDPK6 c, EC 2.7.4.6
   ATP + dUDP → H+ + ADP + dUTP  (cytosol)
   Genes: (R05G6.5) or (F55A3.6) or (ndk-1) or (Y48G8AL.15)
   Evidence: PMID 19645718
   Note: Synonyms: none
proteins: R05G6.5, F55A3.6, F25H2.5, Y48G8AL.15
citations:

16. dUTP pyrophosphatase, EC 3.6.1.23
   H2O + dUTP → diphosphate + H+ + dUMP  (cytosol)
   Genes: dut-1
   Note: Synonyms: Desoxyuridine 5'-triphosphatase, Desoxyuridine 5'-triphosphate nucleotidohydrolase, dUTPase, Deoxyuridine-triphosphatase, dUTP diphosphatase
proteins: K07A1.2
citations:

17. dCTP deaminase, EC 3.5.4.13
   H2O + dCTP ⇌ ammonia + dUTP  (cytosol)
   Genes: dut-1
   Note: Synonyms: Deoxycytidine triphosphate deaminase
proteins: K07A1.2
citations:

18. RNDR4 m, EC 1.17.4.1
   UDP + 2 a reduced thioredoxin → H2O + dUDP + an oxidized thioredoxin  (mitochondrion)
   Genes: rnr-1 and rnr-2
   Note: Synonyms: none
proteins: T23G5.1, C03C10.3
citations:

19. NDPK6 m, EC 2.7.4.6
   ATP + dUDP → H+ + ADP + dUTP  (mitochondrion)
   Genes: (R05G6.5) or (Y48G8AL.15)
   Note: Synonyms: none
proteins: R05G6.5, Y48G8AL.15
citations:

20. dUTP pyrophosphatase, EC 3.6.1.23
   H2O + dUTP → diphosphate + H+ + dUMP  (mitochondrion)
   Genes: dut-1
   Note: Synonyms: Desoxyuridine 5'-triphosphatase, Desoxyuridine 5'-triphosphate nucleotidohydrolase, dUTPase, Deoxyuridine-triphosphatase, dUTP diphosphatase
proteins: K07A1.2
citations:

21. dCTP deaminase, EC 3.5.4.13
   H2O + dCTP ⇌ ammonia + dUTP  (mitochondrion)
   Genes: dut-1
   Note: Synonyms: Deoxycytidine triphosphate deaminase
proteins: K07A1.2
citations:

22. RNDR4 n, EC 1.17.4.1
   UDP + 2 a reduced thioredoxin → H2O + dUDP + an oxidized thioredoxin  (nucleus)
   Genes: rnr-1 and rnr-2
   Note: Synonyms: none
proteins: T23G5.1, C03C10.3
citations:

23. NDPK6 n, EC 2.7.4.6
   ATP + dUDP → H+ + ADP + dUTP  (nucleus)
   Genes: (R05G6.5) or (ndk-1) or (Y48G8AL.15)
   Evidence: PMID 19645718
   Note: Synonyms: none
proteins: R05G6.5, F25H2.5, Y48G8AL.15
citations:

24. dUTP pyrophosphatase, EC 3.6.1.23
   H2O + dUTP → diphosphate + H+ + dUMP  (nucleus)
   Genes: dut-1
   Note: Synonyms: Desoxyuridine 5'-triphosphatase, Desoxyuridine 5'-triphosphate nucleotidohydrolase, dUTPase, Deoxyuridine-triphosphatase, dUTP diphosphatase
proteins: K07A1.2
citations:

25. dCTP deaminase, EC 3.5.4.13
   H2O + dCTP ⇌ ammonia + dUTP  (nucleus)
   Genes: dut-1
   Note: Synonyms: Deoxycytidine triphosphate deaminase
proteins: K07A1.2
citations:

26. NDPK3 n, EC 2.7.4.6
   ATP + CDP → H+ + ADP + CTP  (nucleus)
   Genes: (R05G6.5) or (ndk-1) or (Y48G8AL.15)
   Evidence: PMID 19645718
   Note: Synonyms: none
proteins: R05G6.5, F25H2.5, Y48G8AL.15
citations:

27. NDPK3 m, EC 2.7.4.6
   ATP + CDP → H+ + ADP + CTP  (mitochondrion)
   Genes: (R05G6.5) or (Y48G8AL.15)
   Note: Synonyms: none
proteins: R05G6.5, Y48G8AL.15
citations:

28. NDPK3 c, EC 2.7.4.6
   ATP + CDP → H+ + ADP + CTP  (cytosol)
   Genes: (R05G6.5) or (F55A3.6) or (ndk-1) or (Y48G8AL.15)
   Evidence: PMID 19645718
   Note: Synonyms: none
proteins: R05G6.5, F55A3.6, F25H2.5, Y48G8AL.15
citations:

29. RNTR3 c, EC 1.17.4.2
   CTP + a reduced flavodoxin → H2O + dCTP + an oxidized flavodoxin  (cytosol)
   Note: Synonyms: none
citations:

30. Orotate phosphoribosyltransferase, EC 2.4.2.10
   orotidine-5-phosphate + diphosphate ⇌ orotate + 5-phosphoribosyl 1-pyrophosphate  (cytosol)
   Genes: (umps-1) or (R12E2.11)
   Note: Synonyms: OPRT, Orotidine-5'-phosphate diphosphorylase, Orotidine-5'-phosphate pyrophosphorylase, Orotidylic acid phosphorylase
proteins: T07C4.1, R12E2.11
citations:

31. RXN909 27 m, EC 2.7.1.15
   2-deoxyribose + ATP → 2 H+ + ADP + 2-deoxy-D-ribose-5-phosphate  (mitochondrion)
   Genes: F07A11.5
   Note: Synonyms: none
proteins: F07A11.5
citations:

32. RXN909 27 c, EC 2.7.1.15
   2-deoxyribose + ATP → 2 H+ + ADP + 2-deoxy-D-ribose-5-phosphate  (cytosol)
   Genes: F07A11.5
   Note: Synonyms: none
proteins: F07A11.5
citations:

33. carbamoyl-phosphate synthetase (glutamine-hydrolysing), EC 6.3.5.5
   H2O + bicarbonate + L-glutamine + 2 ATP → carbamoyl-phosphate + phosphate + 4 H+ + L-glutamate + 2 ADP  (cytosol)
   Genes: pyr-1
   Note: Synonyms: carbamyl phosphate synthetase (glutamine), GD-CPSase, glutamine-dependent carbamoyl-phosphate synthetase
proteins: D2085.1
citations:

34. Aspartate carbamoyltransferase, EC 2.1.3.2
   carbamoyl-phosphate + L-aspartate ⇌ phosphate + H+ + N-carbamoyl-L-aspartate  (cytosol)
   Genes: pyr-1
   Note: Synonyms: ATCase, Carbamylaspartotranskinase, Aspartate transcarbamylase
proteins: D2085.1
citations:

35. Dihydroorotase, EC 3.5.2.3
   (S)-dihydroorotate + H2O ⇌ H+ + N-carbamoyl-L-aspartate  (cytosol)
   Genes: pyr-1
   Note: Synonyms: DHOase, Carbamoylaspartic dehydrase
proteins: D2085.1
citations:

36. NDPK2 m, EC 2.7.4.6
   ATP + UDP → H+ + ADP + UTP  (mitochondrion)
   Genes: (R05G6.5) or (Y48G8AL.15)
   Note: Synonyms: none
proteins: R05G6.5, Y48G8AL.15
citations:

37. NDPK2 n, EC 2.7.4.6
   ATP + UDP → H+ + ADP + UTP  (nucleus)
   Genes: (R05G6.5) or (ndk-1) or (Y48G8AL.15)
   Evidence: PMID 19645718
   Note: Synonyms: none
proteins: R05G6.5, F25H2.5, Y48G8AL.15
citations:

38. NDPK2 c, EC 2.7.4.6
   ATP + UDP → H+ + ADP + UTP  (cytosol)
   Genes: (R05G6.5) or (F55A3.6) or (ndk-1) or (Y48G8AL.15)
   Evidence: PMID 19645718
   Note: Synonyms: none
proteins: R05G6.5, F55A3.6, F25H2.5, Y48G8AL.15
citations:

39. CTP synthetase, EC 6.3.4.2
   H2O + L-glutamine + ATP + UTP → phosphate + 3 H+ + L-glutamate + ADP + CTP  (cytosol)
   Genes: W06H3.3
   Note: Synonyms: UTP--ammonia ligase
proteins: W06H3.3
citations:

40. RNTR4 c, EC 1.17.4.2
   UTP + a reduced flavodoxin → H2O + dUTP + an oxidized flavodoxin  (cytosol)
   Note: Synonyms: none
citations:

41. NDPK4 c, EC 2.7.4.6
   ATP + dTDP → H+ + ADP + dTTP  (cytosol)
   Genes: (R05G6.5) or (F55A3.6) or (ndk-1) or (Y48G8AL.15)
   Evidence: PMID 19645718
   Note: Synonyms: none
proteins: R05G6.5, F55A3.6, F25H2.5, Y48G8AL.15
citations:

42. NDPK4 n, EC 2.7.4.6
   ATP + dTDP → H+ + ADP + dTTP  (nucleus)
   Genes: (R05G6.5) or (ndk-1) or (Y48G8AL.15)
   Evidence: PMID 19645718
   Note: Synonyms: none
proteins: R05G6.5, F25H2.5, Y48G8AL.15
citations:

43. NDPK4 m, EC 2.7.4.6
   ATP + dTDP → H+ + ADP + dTTP  (mitochondrion)
   Genes: (R05G6.5) or (Y48G8AL.15)
   Note: Synonyms: none
proteins: R05G6.5, Y48G8AL.15
citations:

44. RNDR3 c, EC 1.17.4.1
   CDP + 2 a reduced thioredoxin → H2O + dCDP + an oxidized thioredoxin  (cytosol)
   Genes: rnr-1 and rnr-2
   Note: Synonyms: none
proteins: T23G5.1, C03C10.3
citations:

45. RXN909 353 c, EC 2.7.4.14
   ADP + dCDP → ATP + dCMP  (cytosol)
   Genes: C29F7.3
   Note: Synonyms: none
proteins: C29F7.3
citations:

46. NDPK7 c, EC 2.7.4.6
   ATP + dCDP → H+ + ADP + dCTP  (cytosol)
   Genes: (R05G6.5) or (F55A3.6) or (ndk-1) or (Y48G8AL.15)
   Evidence: PMID 19645718
   Note: Synonyms: none
proteins: R05G6.5, F55A3.6, F25H2.5, Y48G8AL.15
citations:

47. RNDR3 m, EC 1.17.4.1
   CDP + 2 a reduced thioredoxin → H2O + dCDP + an oxidized thioredoxin  (mitochondrion)
   Genes: rnr-1 and rnr-2
   Note: Synonyms: none
proteins: T23G5.1, C03C10.3
citations:

48. NDPK7 m, EC 2.7.4.6
   ATP + dCDP → H+ + ADP + dCTP  (mitochondrion)
   Genes: (R05G6.5) or (Y48G8AL.15)
   Note: Synonyms: none
proteins: R05G6.5, Y48G8AL.15
citations:

49. RNDR3 n, EC 1.17.4.1
   CDP + 2 a reduced thioredoxin → H2O + dCDP + an oxidized thioredoxin  (nucleus)
   Genes: rnr-1 and rnr-2
   Note: Synonyms: none
proteins: T23G5.1, C03C10.3
citations:

50. RXN909 353 n, EC 2.7.4.14
   ADP + dCDP → ATP + dCMP  (nucleus)
   Genes: C29F7.3
   Note: Synonyms: none
proteins: C29F7.3
citations:

51. NDPK7 n, EC 2.7.4.6
   ATP + dCDP → H+ + ADP + dCTP  (nucleus)
   Genes: (R05G6.5) or (ndk-1) or (Y48G8AL.15)
   Evidence: PMID 19645718
   Note: Synonyms: none
proteins: R05G6.5, F25H2.5, Y48G8AL.15
citations:

52. CYTDK2 c, EC 2.7.1.-
   GTP + cytidine ⇌ H+ + GDP + CMP  (cytosol)
   Note: Synonyms: none
citations:

53. RIBONUCLEOSIDE DIP REDUCTII RXN c, EC 1.17.4.-
   CDP + an oxidized NrdH glutaredoxin-like protein → H2O + dCDP + a reduced NrdH glutaredoxin-like protein  (cytosol)
   Note: Synonyms: none
citations:

54. RXN0 722 c, EC 1.17.4.-
   UDP + a reduced NrdH glutaredoxin-like protein → H2O + dUDP + an oxidized NrdH glutaredoxin-like protein  (cytosol)
   Note: Synonyms: none
citations:

Subsystem: pyrimidine metabolism